De Novo Triacylglycerol Biosynthesis TG(18:0/14:1(9Z)/22:2(13Z,16Z)) (PW153957)

Organism: Bos taurus
Category: Metabolic
Propagated by homology from PW019285

Description:
A triglyceride (TG, triacylglycerol, TAG, or triacylglyceride) is an ester derived from glycerol and three fatty acids. Triglycerides are the main constituents of body fat in humans and other animals, as well as vegetable fat. They are also present in the blood to enable the bidirectional transference of adipose fat and blood glucose from the liver, and are a major component of human skin oils. (Wikipedia) De novo biosynthesis of triglycerides is also known as the phosphatidic acid pathway, and it is mainly associated with the liver and adipose tissue. All membrane-localized enzymes are coloured dark green in the image. First, dihydroxyacetone phosphate (or glycerone phosphate) from glycolysis is used by the cytosolic enzyme glycerol-3-phosphate dehydrogenase [NAD(+)] to synthesize sn-glycerol 3-phosphate. Second, the mitochondrial outer membrane enzyme glycerol-3-phosphate acyltransferase esterifies an acyl-group to the sn-1 position of sn-glycerol 3-phosphate to form 1-acyl-sn-glycerol 3-phosphate (lysophosphatidic acid or LPA). The next three steps are localized to the endoplasmic reticulum membrane. The enzyme 1-acyl-sn-glycerol-3-phosphate acyltransferase converts LPA into phosphatidic acid (1,2-diacyl-sn-glycerol 3-phosphate) by esterifying an acyl-group to the sn-2 position of the glycerol backbone. Next, magnesium-dependent phosphatidate phosphatase catalyzes the conversion of phosphatidic acid into diacylglycerol. Last, the enzyme diacylglycerol O-acyltransferase synthesizes triacylglycerol from diacylglycerol and a fatty acyl-CoA.

Proteins:
Glycerol-3-phosphate dehydrogenase [NAD(+)], cytoplasmic (GPD1, Q5EA88)

Metabolites:
Coenzyme A; DG(18:0/14:1(9Z)/0:0); Dihydroxyacetone phosphate; Docosadienoyl-CoA; Glycerol 3-phosphate; Hydrogen Ion; LysoPA(18:0/0:0); Myristoleoyl-CoA; NAD; NADH; PA(18:0/14:1(9Z)); Phosphate; Stearoyl-CoA; TG(18:0/14:1(9Z)/22:2(13Z,16Z)); Water

Reactions among these elements:
1. Dihydroxyacetone phosphate + NADH => Glycerol 3-phosphate + NAD; catalyst: Glycerol-3-phosphate dehydrogenase [NAD(+)], cytoplasmic (GPD1)
2. Stearoyl-CoA + Glycerol 3-phosphate => Coenzyme A + LysoPA(18:0/0:0); catalyst: Glycerol-3-phosphate acyltransferase (GNPAT), glycerol-3-phosphate acyltransferase
3. LysoPA(18:0/0:0) + Myristoleoyl-CoA => Coenzyme A + PA(18:0/14:1(9Z)); catalyst: 1-Acyl-sn-glycerol-3-phosphate acyltransferase
4. PA(18:0/14:1(9Z)) + Water => DG(18:0/14:1(9Z)/0:0) + Phosphate; catalyst: Phosphatidate phosphatase
5. DG(18:0/14:1(9Z)/0:0) + Docosadienoyl-CoA => TG(18:0/14:1(9Z)/22:2(13Z,16Z)) + Coenzyme A; catalyst: Diacylglycerol O-acyltransferase